Lactobacillus backii strain L101 (Tjmoutinho/Lactobacillus): Pentose phosphate pathway
Organism: Loigolactobacillus backii
14 reactions and 15 genes.
The model file names no subsystems; reactions are grouped by the subsystem or pathway that their identifiers have in BiGG, VMH, KEGG or MetaCyc, so a group may be only a fragment of its pathway.

1. ATP:D-ribose 5-phosphotransferase, EC 2.7.1.15
   ATP + D-Ribose ⇌ ADP + H+ + ribose-5-phosphate  (cytosol)
   Genes: 375175__SBML_DOT&SBML_DOT__peg_._1262

2. ATP:D-ribose-5-phosphate diphosphotransferase, EC 2.7.6.1
   ATP + ribose-5-phosphate ⇌ AMP + H+ + PRPP  (cytosol)
   Genes: 375175__SBML_DOT&SBML_DOT__peg_._293 or 375175__SBML_DOT&SBML_DOT__peg_._828

3. Sedoheptulose-7-phosphate:D-glyceraldehyde-3-phosphate glycolaldehyde transferase, EC 2.2.1.1
   Glyceraldehyde3-phosphate + Sedoheptulose7-phosphate ⇌ ribose-5-phosphate + D-Xylulose5-phosphate  (cytosol)
   Genes: 375175__SBML_DOT&SBML_DOT__peg_._1720

4. D-Ribose 1,5-phosphomutase, EC 5.4.2.2, 5.4.2.7
   Ribose 1-phosphate ⇌ ribose-5-phosphate  (cytosol)
   Genes: 375175__SBML_DOT&SBML_DOT__peg_._2073

5. D-Ribulose-5-phosphate 3-epimerase, EC 5.1.3.1
   D-Ribulose5-phosphate ⇌ D-Xylulose5-phosphate  (cytosol)
   Genes: 375175__SBML_DOT&SBML_DOT__peg_._230 or 375175__SBML_DOT&SBML_DOT__peg_._784

6. D-Xylulose 5-phosphate D-glyceraldehyde-3-phosphate-lyase (adding phosphate; acetyl-phosphate-forming), EC 4.1.2.22, 4.1.2.9
   Phosphate + D-Xylulose5-phosphate → H2O + Glyceraldehyde3-phosphate + Acetylphosphate  (cytosol)
   Genes: 375175__SBML_DOT&SBML_DOT__peg_._1680

7. sedoheptulose-7-phosphate:D-glyceraldehyde-3-phosphate glyceronetransferase, EC 2.2.1.2
   Glyceraldehyde3-phosphate + Sedoheptulose7-phosphate ⇌ D-fructose-6-phosphate + D-Erythrose4-phosphate  (cytosol)
   Genes: 375175__SBML_DOT&SBML_DOT__peg_._1613

8. 2-deoxy-D-ribose-5-phosphate acetaldehyde-lyase (D-glyceraldehyde-3-phosphate-forming), EC 4.1.2.4
   deoxyribose-5-phosphate ⇌ Acetaldehyde + Glyceraldehyde3-phosphate  (cytosol)
   Genes: 375175__SBML_DOT&SBML_DOT__peg_._2137

9. ATP:2-dehydro-3-deoxy-D-gluconate 6-phosphotransferase, EC 2.7.1.178, 2.7.1.45
   ATP + 2-keto-3-deoxygluconate ⇌ ADP + H+ + 2-Keto-3-deoxy-6-phosphogluconate  (cytosol)
   Genes: 375175__SBML_DOT&SBML_DOT__peg_._1101

10. ATP:(R)-glycerate 2-phosphotransferase, EC 2.7.1.-, 2.7.1.165, 2.7.1.31
   ATP + Glycerate ⇌ ADP + H+ + 2-Phospho-D-glycerate  (cytosol)
   Genes: 375175__SBML_DOT&SBML_DOT__peg_._2375

11. Deoxyribokinase, EC 2.7.1.15
   ADP + H+ + deoxyribose-5-phosphate ⇌ ATP + Thyminose  (cytosol)
   Genes: 375175__SBML_DOT&SBML_DOT__peg_._1262

12. beta-D-Glucose-6-phosphate:NADP+ 1-oxoreductase, EC 1.1.1.49
   NADP + beta-D-Glucose 6-phosphate ⇌ NADPH + H+ + 6-phospho-D-glucono-1-5-lactone  (cytosol)
   Genes: 375175__SBML_DOT&SBML_DOT__peg_._1233

13. 6-Phospho-D-glucono-1,5-lactone lactonohydrolase, EC 3.1.1.31
   H2O + 6-phospho-D-glucono-1-5-lactone → H+ + 6-Phospho-D-gluconate  (cytosol)
   Genes: 375175__SBML_DOT&SBML_DOT__peg_._37

14. 6-Phospho-D-gluconate:NADP+ 2-oxidoreductase (decarboxylating), EC 1.1.1.351, 1.1.1.44
   NADP + 6-Phospho-D-gluconate → NADPH + CO2 + D-Ribulose5-phosphate  (cytosol)
   Genes: 375175__SBML_DOT&SBML_DOT__peg_._851